Sulfur cycle - Lagenorhynchus albirostris (white-beaked dolphin)
KEGG pathway lalb01320
Organism: Lagenorhynchus albirostris (white-beaked dolphin) (Eukaryotes > Animals > Mammals > Artiodactyla)
Genes are placed on KEGG's reference pathway by orthology. The organism may not use every step.
Class: Pathway map

[Reactions]
  Sulfate => Adenylyl sulfate. ATP + Sulfate <=> Diphosphate + Adenylyl sulfate (R00529, EC 2.7.7.4). Catalysed by 3'-phosphoadenosine 5'-phosphosulfate synthase: PAPSS2 (132507597), PAPSS1 (132519973).
  Adenylyl sulfate => 3'-Phosphoadenylyl sulfate. ATP + Adenylyl sulfate <=> ADP + 3'-Phosphoadenylyl sulfate (R00509, EC 2.7.1.25). Catalysed by 3'-phosphoadenosine 5'-phosphosulfate synthase: PAPSS2, PAPSS1.
